# Cardiolipin Biosynthesis CL(15:0/a-17:0/19:0/a-25:0) (SMP0663172)

Organism: Rattus norvegicus
Category: Metabolite Pathway / Metabolic
Propagated by homology from SMP0222660

## Description
Cardiolipin (CL) is an important component of the inner mitochondrial membrane where it constitutes about 20% of the total lipid composition. It is essential for the optimal function of numerous enzymes that are involved in mitochondrial energy metabolism (Wikipedia). Cardiolipin biosynthesis occurs mainly in the mitochondria, but there also exists an alternative synthesis route for CDP-diacylglycerol that takes place in the endoplasmic reticulum. This second route may supplement this pathway. All membrane-localized enzymes are coloured dark green in the image. First, dihydroxyacetone phosphate (or glycerone phosphate) from glycolysis is used by the cytosolic enzyme glycerol-3-phosphate dehydrogenase [NAD(+)] to synthesize sn-glycerol 3-phosphate. Second, the mitochondrial outer membrane enzyme glycerol-3-phosphate acyltransferase esterifies an acyl-group to the sn-1 position of sn-glycerol 3-phosphate to form 1-acyl-sn-glycerol 3-phosphate (lysophosphatidic acid or LPA). Third, the enzyme 1-acyl-sn-glycerol-3-phosphate acyltransferase converts LPA into phosphatidic acid (PA or 1,2-diacyl-sn-glycerol 3-phosphate) by esterifying an acyl-group to the sn-2 position of the glycerol backbone. PA is then transferred to the inner mitochondrial membrane to continue cardiolipin synthesis. Fourth, magnesium-dependent phosphatidate cytidylyltransferase catalyzes the conversion of PA into CDP-diacylglycerol. Fifth, CDP-diacylglycerol--glycerol-3-phosphate 3-phosphatidyltransferase synthesizes phosphatidylglycerophosphate (PGP). Sixth, phosphatidylglycerophosphatase and protein-tyrosine phosphatase dephosphorylates PGP to form phosphatidylglycerol (PG). Last, cardiolipin synthase catalyzes the synthesis of cardiolipin by transferring a phosphatidyl group from a second CDP-diacylglycerol to PG. It requires a divalent metal cation cofactor.

## References
PMID 15057822, PMID 22673903, PMID 15489334, PMID 15632090